Vitamin B6 metabolism in Coprobacillus sp D7
Subsystem of AGORA2 Coprobacillus sp D7, a genome-scale metabolic model of Coprobacillus sp D7, version 2.01. It holds 7 reactions and 4 genes.

1. Erythrose 4-phosphate dehydrogenase, EC 1.2.1.72
   D-Erythrose 4-phosphate + Water + Nicotinamide adenine dinucleotide <-> 4-Phospho-D-erythronate + 2 proton + Nicotinamide adenine dinucleotide - reduced  (cytosol)
   Genes: 556270.3.peg.682

2. Pyridoxine biosynthesis glutamine amidotransferase, EC 2.4.2.-
   Glyceraldehyde 3-phosphate + L-glutamine + D-ribulose 5-phosphate(2-) -> L-glutamate + 3 Water + proton + hydrogenphosphate + Pyridoxal 5-phosphate  (cytosol)

3. O-Phospho-4-hydroxy-L-threonine:2-oxoglutarate aminotransferase, EC 2.6.1.52
   L-glutamate + 2-Oxo-3-hydroxy-4-phosphobutanoate <-> 2-Oxoglutarate + O-Phospho-4-hydroxy-L-threonine  (cytosol)
   Genes: 556270.3.peg.318

4. 4-Hydroxy-L-threonine synthase, EC 4.2.3.1
   Water + O-Phospho-4-hydroxy-L-threonine -> 4-Hydroxy-L-threonine + hydrogenphosphate  (cytosol)
   Genes: 556270.3.peg.1988

5. Pyridoxamine Kinase, EC 2.7.1.35
   ATP + Pyridoxamine -> ADP + proton + Pyridoxamine 5-phosphate  (cytosol)
   Genes: 556270.3.peg.2109

6. Pyridoxal Kinase, EC 2.7.1.35
   ATP + Pyridoxal -> ADP + proton + Pyridoxal 5-phosphate  (cytosol)
   Genes: 556270.3.peg.2109

7. Pyridoxine Kinase, EC 2.7.1.35
   ATP + Pyridoxine -> ADP + proton + Pyridoxine 5-phosphate  (cytosol)
   Genes: 556270.3.peg.2109